Path2Models BMID000000142306: Aminobenzoate degradation
Organism: Sinorhizobium meliloti (strain SM11)
7 reactions and 15 genes.
The model assigns no subsystems; reactions are grouped by the KEGG pathway of their KEGG reaction, so a group may be only a fragment of its pathway. Arrows are two-way because the pipeline did not curate directions.

1. (S)-3-Hydroxybutanoyl-CoA hydro-lyase (MNXR1863_i), EC 4.2.1.-, 4.2.1.116, 4.2.1.17, 4.2.1.55
   H2O + crotonoyl-CoA(4-) <-> (S)-3-hydroxybutanoyl-CoA(4-)  (intracellular)
   Genes: SM11_chr0159 or SM11_chr3846 or SM11_pD0173

2. 4-Nitrophenyl phosphate phosphohydrolase (MNXR6332_i), EC 3.1.3.1, 3.1.3.2, 3.1.3.41
   H2O + 4-nitrophenyl phosphate <-> H(+) + 4-nitrophenolate + phosphate  (intracellular)
   Genes: SM11_chr3272

3. Anthranilate,NADH:oxygen oxidoreductase (1,2-hydroxylating, deaminating, decarboxylating) (MNXR6101_i), EC 1.14.12.1
   3 H(+) + NADH(2-) + anthranilate + dioxygen <-> CO(2) + NH4(+) + catechol + NAD(+)  (intracellular)
   Genes: SM11_chr0445 or SM11_chr2681 or SM11_pC1391 or SM11_pC1393 or SM11_pD0989 or SM11_pD0990

4. Anthranilate,NADPH:oxygen oxidoreductase (1,2-hydroxylating, deaminating, decarboxylating) (MNXR5836_i), EC 1.14.12.1
   3 H(+) + anthranilate + dioxygen + NADPH <-> CO(2) + NH4(+) + catechol + NADP(+)  (intracellular)
   Genes: SM11_chr0445 or SM11_chr2681 or SM11_pC1391 or SM11_pC1393 or SM11_pD0989 or SM11_pD0990

5. Acylamide aminohydrolase (MNXR9831_i), EC 3.5.1.13, 3.5.1.4, 3.5.5.1
   H2O + benzamide <-> NH4(+) + benzoate  (intracellular)
   Genes: SM11_pC0019 or SM11_pC0302

6. Benzoyl phosphate phosphohydrolase (MNXR59251_i), EC 3.6.1.7
   H2O + Benzoyl phosphate <-> 2 H(+) + benzoate + phosphate  (intracellular)
   Genes: SM11_pD0122

7. benzamide hydro-lyase (MNXR10761_i), EC 4.2.1.84
   H2O + benzonitrile <-> benzamide  (intracellular)
   Genes: SM11_chr1213 or SM11_chr1214